De Novo Triacylglycerol Biosynthesis TG(22:0/i-13:0/16:0) (SMP0036513, PW037415)

Organism: Homo sapiens
Category: Metabolic

Description:
A triglyceride (TG, triacylglycerol, TAG, or triacylglyceride) is an ester derived from glycerol and three fatty acids. Triglycerides are the main constituents of body fat in humans and other animals, as well as vegetable fat. They are also present in the blood to enable the bidirectional transference of adipose fat and blood glucose from the liver, and are a major component of human skin oils. (Wikipedia) De novo biosynthesis of triglycerides is also known as the phosphatidic acid pathway, and it is mainly associated with the liver and adipose tissue. All membrane-localized enzymes are coloured dark green in the image. First, dihydroxyacetone phosphate (or glycerone phosphate) from glycolysis is used by the cytosolic enzyme glycerol-3-phosphate dehydrogenase [NAD(+)] to synthesize sn-glycerol 3-phosphate. Second, the mitochondrial outer membrane enzyme glycerol-3-phosphate acyltransferase esterifies an acyl-group to the sn-1 position of sn-glycerol 3-phosphate to form 1-acyl-sn-glycerol 3-phosphate (lysophosphatidic acid or LPA). The next three steps are localized to the endoplasmic reticulum membrane. The enzyme 1-acyl-sn-glycerol-3-phosphate acyltransferase converts LPA into phosphatidic acid (1,2-diacyl-sn-glycerol 3-phosphate) by esterifying an acyl-group to the sn-2 position of the glycerol backbone. Next, magnesium-dependent phosphatidate phosphatase catalyzes the conversion of phosphatidic acid into diacylglycerol. Last, the enzyme diacylglycerol O-acyltransferase synthesizes triacylglycerol from diacylglycerol and a fatty acyl-CoA.

Steps:
1. NADH + Dihydroxyacetone phosphate + Hydrogen Ion => NAD + Glycerol 3-phosphate; enzyme: Glycerol-3-phosphate dehydrogenase [NAD(+)], cytoplasmic (GPD1)
2. Docosanoyl-CoA + Glycerol 3-phosphate => Coenzyme A + LPA(22:0/0:0); enzyme: Glycerol-3-phosphate acyltransferase 1, mitochondrial (GPAM)
3. Isotridecanoyl-CoA + LPA(22:0/0:0) => Coenzyme A + PA(22:0/i-13:0); enzyme: 1-acyl-sn-glycerol-3-phosphate acyltransferase alpha (AGPAT1)
4. Water + PA(22:0/i-13:0) => DG(22:0/i-13:0/0:0) + Phosphate; enzyme: Phosphatidate phosphatase LPIN1 (LPIN1)
5. DG(22:0/i-13:0/0:0) + Palmityl-CoA => Coenzyme A + TG(22:0/i-13:0/16:0); enzyme: Diacylglycerol O-acyltransferase 1 (DGAT1)

Linked pathways:
Glycolysis via Dihydroxyacetone phosphate

Proteins:
Glycerol-3-phosphate acyltransferase 1, mitochondrial (GPAM, Q9HCL2); Glycerol-3-phosphate dehydrogenase [NAD(+)], cytoplasmic (GPD1, P21695); 1-acyl-sn-glycerol-3-phosphate acyltransferase alpha (AGPAT1, Q99943); Diacylglycerol O-acyltransferase 1 (DGAT1, O75907); Phosphatidate phosphatase LPIN1 (LPIN1, Q14693)

Metabolites:
Coenzyme A; DG(22:0/i-13:0/0:0); Dihydroxyacetone phosphate; Docosanoyl-CoA; Glycerol 3-phosphate; Hydrogen Ion; Isotridecanoyl-CoA; LPA(22:0/0:0); NAD; NADH; PA(22:0/i-13:0); Palmityl-CoA; Phosphate; TG(22:0/i-13:0/16:0); Water

References:
PMID 18238778, PMID 21873652, PMID 16214399, PMID 8944226, PMID 24549054, PMID 7772607, PMID 14702039, PMID 17974005